Pathway: Benzoate degradation - Salmonella enterica subsp. enterica serovar Choleraesuis
KEGG pathway sec00362
Organism: Salmonella enterica subsp. enterica serovar Choleraesuis (Prokaryotes > Bacteria > Enterobacteria > Salmonella)
Projected from a reference pathway through KEGG orthologs, so not all of it need apply to this organism.
Class: Metabolism > Xenobiotics biodegradation and metabolism

## Reactions
* Cyclohexane-1-carboxylate => trans-4-Hydroxycyclohexanecarboxylate. Cyclohexane-1-carboxylate + 2 Reduced ferredoxin + Oxygen + 2 H+ <=> trans-4-Hydroxycyclohexanecarboxylate + 2 Oxidized ferredoxin + H2O (R13327, EC 1.14.15.40). Catalysed by ferredoxin, 2Fe-2S: fdx (SCH_2533).
* 3-Oxoadipyl-CoA => Succinyl-CoA + Acetyl-CoA. Succinyl-CoA + Acetyl-CoA <=> CoA + 3-Oxoadipyl-CoA (R00829, EC 2.3.1.16). Catalysed by acetyl-CoA acyltransferase: yfcY (SCH_2391), fadA (SCH_3879).
* 3-Hydroxypimeloyl-CoA => 3-Oxopimeloyl-CoA. 3-Hydroxypimeloyl-CoA + NAD+ <=> 3-Oxopimeloyl-CoA + NADH + H+ (R05305, EC 1.1.1.35). Catalysed by 3-hydroxyacyl-CoA dehydrogenase / enoyl-CoA hydratase / 3-hydroxybutyryl-CoA epimerase: yfcX (SCH_2390); 3-hydroxyacyl-CoA dehydrogenase / enoyl-CoA hydratase / 3-hydroxybutyryl-CoA epimerase / enoyl-CoA isomerase: fadB (SCH_3880).
* 3-Oxopimeloyl-CoA => Glutaryl-CoA. 3-Oxopimeloyl-CoA + CoA <=> Glutaryl-CoA + Acetyl-CoA (R05586, EC 2.3.1.16). Catalysed by acetyl-CoA acyltransferase: yfcY, fadA.
* Crotonoyl-CoA => (S)-3-Hydroxybutanoyl-CoA. (S)-3-Hydroxybutanoyl-CoA <=> Crotonoyl-CoA + H2O (R03026, EC 4.2.1.17). Catalysed by 3-hydroxyacyl-CoA dehydrogenase / enoyl-CoA hydratase / 3-hydroxybutyryl-CoA epimerase: yfcX; 3-hydroxyacyl-CoA dehydrogenase / enoyl-CoA hydratase / 3-hydroxybutyryl-CoA epimerase / enoyl-CoA isomerase: fadB.
* Acetoacetyl-CoA => Acetyl-CoA. 2 Acetyl-CoA <=> CoA + Acetoacetyl-CoA (R00238, EC 2.3.1.16, 2.3.1.9). Catalysed by acetyl-CoA C-acetyltransferase: yqeF (SCH_2958); acetyl-CoA acyltransferase: yfcY, fadA.
* Glutaconyl-1-CoA => Crotonoyl-CoA. Glutaconyl-1-CoA <=> Crotonoyl-CoA + CO2 (R03028, EC 1.3.8.6, 7.2.4.5). Catalysed by carboxybiotin decarboxylase: oadB (SCH_0048), oadB (SCH_0766), oadB (SCH_3289).
* 3-Hydroxybenzoate => 2,5-Dihydroxybenzoate. 3-Hydroxybenzoate + Oxygen + NADH + H+ <=> 2,5-Dihydroxybenzoate + NAD+ + H2O (R02589, EC 1.14.13.24). Catalysed by 3-hydroxybenzoate 6-monooxygenase: nhg (SCH_2192).
